Pyruvate metabolism in Anaerolinea thermophila UNI-1
Subsystem of KBase model GCF_000199675.1, a genome-scale metabolic model of Anaerolinea thermophila UNI-1. It holds 6 reactions and 6 genes.
The model file names no subsystems; reactions are grouped by the subsystem or pathway that their identifiers have in BiGG, VMH, KEGG or MetaCyc, so a group may be only a fragment of its pathway.

1. (S)-Lactate:ferricytochrome-c 2-oxidoreductase (rxn00145_c0), EC 1.1.2.3
   2 Cytochrome c3+ + L-Lactate <=> Pyruvate + 2 H+ + 2 Cytochrome c2+  (cytosol)
   Genes: ANT_RS08115

2. ATP:pyruvate,water phosphotransferase (rxn00147_c0), EC 2.7.9.2
   H2O + ATP + Pyruvate => Phosphate + AMP + Phosphoenolpyruvate + 3 H+  (cytosol)
   Genes: ANT_RS13510 and ANT_RS16075

3. ATP:pyruvate,phosphate phosphotransferase (rxn00151_c0), EC 2.7.9.1
   ATP + Phosphate + Pyruvate <=> PPi + AMP + Phosphoenolpyruvate + 2 H+  (cytosol)
   Genes: ANT_RS07120

4. phosphate:oxaloacetate carboxy-lyase (adding phosphate;phosphoenolpyruvate-forming) (rxn00251_c0), EC 4.1.1.31
   H2O + CO2 + Phosphoenolpyruvate => Phosphate + Oxaloacetate + H+  (cytosol)

5. oxaloacetate carboxy-lyase (pyruvate-forming) (rxn00162_c0), EC 1.1.1.38, 1.1.1.40, 4.1.1.112
   Oxaloacetate + H+ => CO2 + Pyruvate  (cytosol)
   Genes: ANT_RS02900

6. Acetyl phosphate phosphohydrolase (rxn00227_c0), EC 3.6.1.7
   H2O + Acetylphosphate => Phosphate + Acetate + H+  (cytosol)
   Genes: ANT_RS09975